One subsystem of Path2Models BMID000000140410, a genome-scale metabolic model of Persephonella marina (strain DSM 14350 / EX-H1): 14 reactions and 22 genes.
The model assigns no subsystems; reactions are grouped by the KEGG pathway of their KEGG reaction, so a group may be only a fragment of its pathway. Arrows are two-way because the pipeline did not curate directions.

1. UDP-N-acetylmuramoyl-L-alanyl-D-glutamyl-meso-2,6-diaminoheptanedioate:D-alanyl-D-alanine ligase(ADP-forming), EC 6.3.2.10, 6.3.2.15
   H(+) + UDP-N-acetylmuramoyl-L-alanyl-D-glutamyl-6-carboxy-L-lysyl-D-alanyl-D-alanine + ADP + phosphate ⇌ UDP-N-acetylmuramoyl-L-alanyl-D-gamma-glutamyl-meso-2,6-diaminoheptanedioate(4-) + ATP + D-alanyl-D-alanine  (intracellular)
   Genes: PERMA_0469 or MetaCyc_GIZP_467_MONOMER

2. D-alanine:D-alanine ligase (ADP-forming), EC 6.3.2.4
   H(+) + D-alanyl-D-alanine + ADP + phosphate ⇌ 2 D-alanine zwitterion + ATP  (intracellular)
   Genes: PERMA_0620 or PERMA_1252 or MetaCyc_GIZP_619_MONOMER or MetaCyc_GIZP_1251_MONOMER

3. UDP-N-acetylmuramoyl-L-alanyl-D-glutamyl-L-lysine:alanyl-D-alanine ligase (ADP-forming), EC 6.3.2.10
   H(+) + ADP + UDP-N-acetyl-alpha-D-muramoyl-L-alanyl-gamma-D-glutamyl-L-lysyl-D-alanyl-D-alanine + phosphate ⇌ ATP + D-alanyl-D-alanine + UDP-N-acetylmuramoyl-L-alanyl-D-gamma-glutamyl-L-lysine(3-)  (intracellular)
   Genes: PERMA_0469

4. UDP-N-acetylmuramoyl-L-alanyl-D-glutamate:(L)-meso-2,6-diaminoheptanedioate gamma-ligase (ADP-forming), EC 6.3.2.13
   H(+) + UDP-N-acetylmuramoyl-L-alanyl-D-gamma-glutamyl-meso-2,6-diaminoheptanedioate(4-) + ADP + phosphate ⇌ ATP + meso-2,6-diaminopimelic acid dizwitterion + UDP-N-acetylmuramoyl-L-alanyl-D-glutamate(4-)  (intracellular)
   Genes: PERMA_1882 or MetaCyc_GIZP_1879_MONOMER

5. UDP-N-acetylmuramoyl-L-alanine:D-glutamate ligase(ADP-forming), EC 6.3.2.9
   H(+) + ADP + phosphate + UDP-N-acetylmuramoyl-L-alanyl-D-glutamate(4-) ⇌ UDP-N-acetylmuramoyl-L-alaninate(3-) + ATP + D-glutamate  (intracellular)
   Genes: PERMA_0624 or MetaCyc_GIZP_623_MONOMER

6. UDP-N-acetylmuramate:L-alanine ligase (ADP-forming), EC 6.3.2.8
   H(+) + UDP-N-acetylmuramoyl-L-alaninate(3-) + ADP + phosphate ⇌ ATP + L-alanine zwitterion + UDP-N-acetyl-alpha-D-muramate  (intracellular)
   Genes: PERMA_0941 or MetaCyc_GIZP_940_MONOMER

7. UDP-N-acetylmuramate:NADP+ oxidoreductase, EC 1.1.1.158
   H(+) + NADH(2-) + UDP-N-acetyl-3-O-(1-carboxylatovinyl)-alpha-D-glucosamine ⇌ UDP-N-acetyl-alpha-D-muramate + NAD(+)  (intracellular)
   Genes: PERMA_0621

8. UDP-N-acetylmuramate:NADP+ oxidoreductase, EC 1.1.1.158
   H(+) + UDP-N-acetyl-3-O-(1-carboxylatovinyl)-alpha-D-glucosamine + NADPH ⇌ NADP(+) + UDP-N-acetyl-alpha-D-muramate  (intracellular)
   Genes: PERMA_0621 or MetaCyc_GIZP_620_MONOMER

9. undecaprenyl-diphosphate phosphohydrolase, EC 3.6.1.27
   H2O + Undecaprenyl diphosphate ⇌ H(+) + ditrans,octacis-undecaprenyl phosphate + phosphate  (intracellular)
   Genes: PERMA_0381 or MetaCyc_GIZP_380_MONOMER

10. UDPMurAc(oyl-L-Ala-D-gamma-Glu-L-Lys-D-Ala-D-Ala):undecaprenyl-phosphate phospho-N-acetylmuramoyl-pentapeptide-transferase, EC 2.7.8.13
   undecaprenyldiphosphonato-N-acetylmuramoyl-L-alanyl-D-gamma-glutamyl-L-lysyl-D-alanyl-D-alanine + UMP(2-) ⇌ UDP-N-acetyl-alpha-D-muramoyl-L-alanyl-gamma-D-glutamyl-L-lysyl-D-alanyl-D-alanine + ditrans,octacis-undecaprenyl phosphate  (intracellular)
   Genes: PERMA_1041

11. UDP-N-acetylmuramoyl-L-alanyl-gamma-D-glutamyl-meso-2,6-diaminopimeloyl-D-alanyl-D-alanine:undecaprenyl-phosphate phospho-N-acetylmuramoyl-pentapeptide-transferase, EC 2.7.8.13
   UDP-N-acetylmuramoyl-L-alanyl-D-glutamyl-6-carboxy-L-lysyl-D-alanyl-D-alanine + ditrans,octacis-undecaprenyl phosphate ⇌ N-acetylmuramoyl-L-alanyl-D-glutamyl-meso-2,6-diaminopimelyl-D-alanyl-D-alanine-diphosphoundecaprenol + UMP(2-)  (intracellular)
   Genes: PERMA_1041 or MetaCyc_GIZP_1041_MONOMER

12. UDP-N-acetyl-D-glucosamine:undecaprenyl-diphospho-N-acetylmuramoyl-L-alanyl-gamma-D-glutamyl-meso-2,6-diaminopimeloyl-D-alanyl-D-alanine 4-beta-N-acetylglucosaminlytransferase, EC 2.4.1.227
   H(+) + N-acetylmuramoyl-L-alanyl-D-glutamyl-meso-2,6-diaminopimelyl-D-alanyl-D-alanine-diphosphoundecaprenyl-N-acetylglucosamine + UDP ⇌ N-acetylmuramoyl-L-alanyl-D-glutamyl-meso-2,6-diaminopimelyl-D-alanyl-D-alanine-diphosphoundecaprenol + UDP-N-acetyl-alpha-D-glucosamine(2-)  (intracellular)
   Genes: PERMA_0622 or MetaCyc_GIZP_621_MONOMER

13. Phosphoenolpyruvate:UDP-N-acetyl-D-glucosamine 1-carboxyvinyl-transferase, EC 2.5.1.7
   UDP-N-acetyl-alpha-D-glucosamine(2-) + phosphoenolpyruvate ⇌ UDP-N-acetyl-3-O-(1-carboxylatovinyl)-alpha-D-glucosamine + phosphate  (intracellular)
   Genes: PERMA_0090 or MetaCyc_GIZP_89_MONOMER

14. UDP-N-acetyl-D-glucosamine:N-acetyl-alpha-D-muramyl(oyl-L-Ala-gamma-D-Glu-L-Lys-D-Ala-D-Ala)-diphosphoundecaprenol 4-beta-N-acetylglucosaminlytransferase, EC 2.4.1.227
   H(+) + undecaprenyldiphosphonato-N-acetyl-(N-acetylglucosaminyl)muramoyl-L-alanyl-gamma-D-glutamyl-L-lysyl-D-alanyl-D-alanine + UDP ⇌ undecaprenyldiphosphonato-N-acetylmuramoyl-L-alanyl-D-gamma-glutamyl-L-lysyl-D-alanyl-D-alanine + UDP-N-acetyl-alpha-D-glucosamine(2-)  (intracellular)
   Genes: PERMA_0622 or MetaCyc_GIZP_621_MONOMER

Genes: PERMA_0469, MetaCyc_GIZP_467_MONOMER, PERMA_1882, MetaCyc_GIZP_1879_MONOMER, PERMA_0941, MetaCyc_GIZP_940_MONOMER, PERMA_0624, MetaCyc_GIZP_623_MONOMER, PERMA_0620, PERMA_1252, MetaCyc_GIZP_619_MONOMER, MetaCyc_GIZP_1251_MONOMER, PERMA_0090, MetaCyc_GIZP_89_MONOMER, PERMA_0621, MetaCyc_GIZP_620_MONOMER, PERMA_0381, MetaCyc_GIZP_380_MONOMER, PERMA_0622, MetaCyc_GIZP_621_MONOMER, PERMA_1041, MetaCyc_GIZP_1041_MONOMER

Subsystem: Peptidoglycan biosynthesis